One subsystem of Lactobacillus plantarum strain MPL16 (Tjmoutinho/Lactobacillus), a genome-scale metabolic model of Lactiplantibacillus plantarum: 3 reactions and 3 genes.
The model file names no subsystems; reactions are grouped by the subsystem or pathway that their identifiers have in BiGG, VMH, KEGG or MetaCyc, so a group may be only a fragment of its pathway.

1. glutamate racemase, EC 5.1.1.3
   L-Glutamate ⇌ D-Glutamate  (cytosol)
   Genes: 1590_._267_._peg_._1906 or 1590_._267_._peg_._1653

2. UDP-N-acetylmuramoyl-L-alanine:D-glutamate ligase(ADP-forming), EC 6.3.2.9
   ATP + D-Glutamate + UDP-N-acetylmuramoyl-L-alanine → ADP + Phosphate + H+ + UDP-N-acetylmuramoyl-L-alanyl-D-glutamate  (cytosol)
   Genes: 1590_._267_._peg_._1643

3. UDP-N-acetylmuramate:L-alanine ligase (ADP-forming), EC 6.3.2.8
   ATP + L-Alanine + UDP-MurNAc → ADP + Phosphate + H+ + UDP-N-acetylmuramoyl-L-alanine  (cytosol)

Genes: 1590_._267_._peg_._1643, 1590_._267_._peg_._1906, 1590_._267_._peg_._1653

Subsystem: D-Glutamine and D-glutamate metabolism